Pentose and glucuronate interconversions - Bacillus anthracis Ames Ancestor
KEGG pathway bar00040
Organism: Bacillus anthracis Ames Ancestor (Prokaryotes > Bacteria > Bacilli > Bacillus)
The steps and any description are KEGG's general ones. This genome's genes are matched to them by orthology.
Class: Metabolism > Carbohydrate metabolism

[Reactions]
UDP-glucose <=> UDP-glucuronate. UDP-glucose + H2O + 2 NAD+ <=> UDP-glucuronate + 2 NADH + 2 H+ (R00286, EC 1.1.1.22). Catalysed by UDPglucose 6-dehydrogenase: GBAA_pXO1_0130, ugd (GBAA_5434).
D-Glucose 1-phosphate => UDP-glucose. UTP + D-Glucose 1-phosphate <=> Diphosphate + UDP-glucose (R00289, EC 2.7.7.9). Catalysed by UTP--glucose-1-phosphate uridylyltransferase: GBAA_pXO1_0129, gtaB (GBAA_5152).
D-Ribulose 5-phosphate <=> D-Xylulose 5-phosphate (R01529, EC 5.1.3.1). Catalysed by ribulose-phosphate 3-epimerase: rpe (GBAA_3998).
D-Ribulose 1-phosphate <=> Glycerone phosphate + Glycolaldehyde (R12696, EC 4.1.2.17). Catalysed by L-fuculose-phosphate aldolase: GBAA_0348.
